Aromatic Compounds Degradation, Nicotinic acid pathway in Pseudomonas putida KT2440
Subsystem of m9-EX_glc_e:2.48-EX_glcn_e:2.48-EX_fru_e:0.44Context_Model (extrevaro/e-merlin), a genome-scale metabolic model of Pseudomonas putida KT2440. It holds 4 reactions and 4 genes.
The model file names no subsystems; reactions are grouped by the subsystem or pathway that their identifiers have in BiGG, VMH, KEGG or MetaCyc, so a group may be only a fragment of its pathway.

1. Maleate cis trans isomerase, EC 5.2.1.1
   Maleate <-> Fumarate  (cytosol)
   Genes: PP_3942

2. 6 hydroxynicotinic acid monooxygenase, EC 1.14.13.114
   6-Hydroxynicotinate + 2 H+ + Nicotinamide adenine dinucleotide - reduced + O2 -> CO2 + 2,5-Dihydroxypyridine + H2O + Nicotinamide adenine dinucleotide  (cytosol)
   Genes: PP_3944

3. 2 5 dihydroxypyridine dioxygenase, EC 1.13.11.9
   2,5-Dihydroxypyridine + O2 -> H+ + N-Formyl maleamic acid  (cytosol)
   Genes: PP_3945

4. N Formyl maleate deformylase, EC 3.5.1.106
   H2O + N-Formyl maleamic acid -> Formate + H+ + Maleamate  (cytosol)
   Genes: PP_3943